MDMAMB_231 (SysBioChalmers/EnzymeConstrained_humanModels): Vitamin D metabolism
Organism: Homo sapiens
22 reactions and 6 genes.

- provitamin D3 => vitamin D3 in the cytosol. HMR 2114, no gene assigned.
- H+ + NADPH + O2 + vitamin D3 => calcidiol + H2O + NADP+ in the cytosol. HMR_2115 (EC 1.14.13.159), encoded by CYP2R1. PMID 15465040, 7937829.
- calcidiol + H+ + NADPH + O2 => 23s,25-dihydroxyvitamin D3 + H2O + NADP+ in the cytosol. HMR_2129 (EC 1.14.13.-), encoded by COQ6 or CYP2E1 or CYP4V2. PMID 11012668.
- 23s,25-dihydroxyvitamin D3 + H+ + NADH + O2 => 23S,25,26-trihydroxyvitamin D3 + H2O + NAD+ in the cytosol. HMR_2131 (EC 1.14.13.-), encoded by COQ6 or CYP2E1 or CYP4V2. PMID 11012668.
- 23S,25,26-trihydroxyvitamin D3 + O2 => 25-hydroxyvitamin D3-26,23-lactol + H2O2 in the cytosol. HMR_2133 (EC 1.14.13.-), encoded by COQ6 or CYP2E1 or CYP4V2. PMID 11012668.
- 25-hydroxyvitamin D3-26,23-lactol + O2 => 25-hydroxyvitamin D3-26,23-lactone + H2O2 in the cytosol. HMR_2135 (EC 1.14.13.-), encoded by COQ6 or CYP2E1 or CYP4V2. PMID 11012668.
- calcidiol + H+ + NADPH + O2 => (24R)-24,25-dihydroxycalciol + H2O + NADP+ in the cytosol. HMR_2137 (EC 1.14.13.126), encoded by CYP24A1. PMID 12466393, 12485911.
- (24R)-24,25-dihydroxycalciol + H+ + NADH + O2 => calcitetrol + H2O + NAD+ in the cytosol. HMR_2139 (EC 1.14.13.126), encoded by CYP24A1.
- calcitetrol + H+ + NADPH + O2 => 24-oxo-1alpha,25-dihydroxyvitamin D3 + 2 H2O + NADP+ in the cytosol. HMR_2142 (EC 1.14.13.-), encoded by COQ6 or CYP2E1 or CYP4V2.
- 24-oxo-1alpha,25-dihydroxyvitamin D3 + H+ + NADPH + O2 => 24-oxo-1alpha,23,25-trihydroxyvitamin D3 + H2O + NADP+ in the cytosol. HMR_2144 (EC 1.14.13.-), encoded by COQ6 or CYP2E1 or CYP4V2. PMID 11012668.
- H+ + NADPH + O2 + vitamin D3 => calcidiol + H2O + NADP+ in the mitochondria. HMR_2117 (EC 1.14.13.-), encoded by CYP2E1 or CYP27A1. PMID 7937829.
- 23s,25-dihydroxyvitamin D3 + H2O + NADP+ <=> calcidiol + H+ + NADPH + O2 in the mitochondria. HMR_2130 (EC 1.14.13.-), encoded by COQ6 or CYP2E1 or CYP4V2. PMID 11012668.
- calcidiol + H+ + NADPH + O2 => (24R)-24,25-dihydroxycalciol + H2O + NADP+ in the mitochondria. HMR_2138 (EC 1.14.13.126), encoded by CYP24A1. PMID 12466393, 12485911.
- (24R)-24,25-dihydroxycalciol + H+ + NADH + O2 => calcitetrol + H2O + NAD+ in the mitochondria. HMR_2140 (EC 1.14.13.126), encoded by CYP24A1.
- calcitetrol + H+ + NADPH + O2 => 24-oxo-1alpha,25-dihydroxyvitamin D3 + 2 H2O + NADP+ in the mitochondria. HMR_2143 (EC 1.14.13.-), encoded by COQ6 or CYP2E1 or CYP4V2.
- 24-oxo-1alpha,25-dihydroxyvitamin D3 + H+ + NADPH + O2 => 24-oxo-1alpha,23,25-trihydroxyvitamin D3 + H2O + NADP+ in the mitochondria. HMR_2145 (EC 1.14.13.-), encoded by COQ6 or CYP2E1 or CYP4V2. PMID 11012668.
- (24R)-24,25-dihydroxycalciol + H+ + NADH + O2 => 23S,25,26-trihydroxyvitamin D3 + H2O + NAD+ in the mitochondria. RE1309 (EC 3.4.24.16), encoded by CYP24A1. PMID 11012668.
- 23S,25,26-trihydroxyvitamin D3 + O2 => 25-hydroxyvitamin D3-26,23-lactol + H2O2 in the mitochondria. HMR_2134 (EC 1.14.13.-), encoded by COQ6 or CYP2E1 or CYP4V2. PMID 11012668.
- 25-hydroxyvitamin D3-26,23-lactol + O2 => 25-hydroxyvitamin D3-26,23-lactone + H2O2 in the mitochondria. HMR_2136 (EC 1.14.13.-), encoded by COQ6 or CYP2E1 or CYP4V2. PMID 11012668.
- 23s,25-dihydroxyvitamin D3 + H+ + NADH + O2 => 23S,25,26-trihydroxyvitamin D3 + H2O + NAD+ in the mitochondria. HMR_2132 (EC 1.14.13.-), encoded by COQ6 or CYP2E1 or CYP4V2. PMID 11012668.
- H+ + NADPH + O2 + vitamin D2 => 25-hydroxyvitamin D2 + H2O + NADP+ in the mitochondria. HMR_7996 (EC 1.14.13.15), encoded by CYP27A1.
- 25-hydroxyvitamin D2 + H+ + NADPH + O2 => 24R,25-dihyoxyvitamin D2 + H2O + NADP+ in the mitochondria. HMR_7999 (EC 1.14.13.126), encoded by CYP24A1.